chlorogenic acid biosynthesis I in an organism or community that the file does not name
Subsystem of L_lactis_3A (DriesClose/Validation-PaRMMoSaHN), a genome-scale metabolic model of an organism or community that the file does not name. It holds 3 reactions and 2 genes.

1. S-Adenosyl-L-methionine:caffeoyl-CoA 3-O-methyltransferase (rxn01426_c0), EC 2.1.1.104
   S-Adenosyl-L-methionine + Caffeoyl-CoA ⇌ H+ + S-Adenosyl-homocysteine + Feruloyl-CoA  (cytosol)
   Genes: EABAIN_09330

2. S-adenosyl-L-methionine:caffeoyl-CoA 3-O-methyltransferase (rxn04432_c0), EC 2.1.1.104
   S-Adenosyl-L-methionine + 5-Hydroxyferuloyl-CoA ⇌ 2 H+ + S-Adenosyl-homocysteine + Sinapoyl-CoA  (cytosol)
   Genes: EABAIN_09330

3. Ferulate:CoA ligase (AMP-forming) (rxn01571_c0), EC 6.2.1.34
   ATP + CoA + Ferulate → PPi + H+ + AMP + Feruloyl-CoA  (cytosol)
   Genes: EABAIN_03965

Genes: EABAIN_09330, EABAIN_03965